Phenylalanine metabolism in an organism or community that the file does not name
Subsystem of Kiwi (AsaLap/PlantGEMs), a genome-scale metabolic model of an organism or community that the file does not name. It holds 6 reactions and 96 genes.

- L-Phenylalanine + 2-Oxoglutarate_c ⇌ Phenylpyruvate + L-Glutamate_c in the cytosol. aspartate aminotransferase, cytoplasmic isozyme 2 / transaminase A (ASP4) (EC 2.6.1.1, 2.6.1.5, 2.6.1.57, 2.6.1.9), encoded by PSS16348 or PSS05639 or PSS32735 or PSS01187 or PSR91250 or PSS34746 or PSR91861 or PSS01098 or PSS01187 or PSR91250 or PSS01187 or PSR91250 or PSR91861 or PSS01098 or PSS16348 or PSS01187 or PSR91250 or PSR91861 or PSS01098 or PSS05639 or PSR96377 or PSS05693 or PSS16423 or PSR95337 or PSS14472 or PSS05692.
- Phenylpyruvate + Oxygen_c → 2-Hydroxyphenylacetate + CO2_c in the cytosol. 4-hydroxyphenylpyruvate dioxygenase (HPD) (EC 1.13.11.27), encoded by PSS05627.
- L-Phenylalanine ⇌ trans-Cinnamate + NH3_c in the cytosol. phenylalanine ammonia-lyase 1 (PAL1) (EC 4.3.1.24, 4.3.1.25), encoded by PSS23706 or PSR89950 or PSR86583 or PSS23657 or PSS05082 or PSS33397 or PSS05081 or PSS23706 or PSR86583 or PSS05082 or PSR89950 or PSS23657 or PSS33397 or PSS05081 or PSS23706 or PSS23657 or PSR86583 or PSR89950 or PSS05082 or PSS33397 or PSS05081 or PSS05082 or PSS23706 or PSR89950 or PSR86583 or PSS23657 or PSS33397 or PSS05081.
- trans-Cinnamate + Oxygen_c + NADPH + H+_c → 4-Coumarate + NADP+ + H2O_c in the cytosol. trans-cinnamate 4-monooxygenase / cinnamic acid 4-hydroxylase (C4H) (CA4H) / cytochrome P450 73 (CYP73) (CYP73A5) (EC 1.14.13.11), encoded by PSS14168 or PSR86240 or PSS09561 or PSS36361.
- Phenethylamine + Oxygen_c + H2O_c → Phenylacetaldehyde + NH3_c + H2O2 in the cytosol. copper amine oxidase, putative (EC 1.4.3.21, 1.4.3.4), encoded by PSS26890 or PSR95890 or PSR96713 or PSS28521 or PSS04084 or PSS11495 or PSR85364 or PSR85365 or PSS01442 or PSR92695.
- L-Phenylalanine → 2-Phenylacetamide in the cytosol. peroxidase, putative (EC 1.11.1.7), encoded by PSS14427 or PSS14426 or PSS04718 or PSS26837 or PSS26836 or PSS09538 or PSR86219 or PSR95026 or PSS33264 or PSS14177 or PSS34742 or PSS09536 or PSS23868 or PSS17682 or PSS34743 or PSR95269 or PSS34745 or PSS26837 or PSS26836 or PSR95026 or PSS09538 or PSR86219 or PSS14177 or PSS23868 or PSS33264 or PSS34742 or PSS17682 or PSS09536 or PSS34743 or PSR95269 or PSS34745 or PSR87610 or PSS30410 or PSS07818 or PSR95854 or PSS11057 or PSS01689 or PSS19809 or PSS36515 or PSR91657 or PSR86219 or PSS23868 or PSS09538 or PSR92491 or PSS34742 or PSS33554 or PSR95026 or PSS14177 or PSR95269 or PSS09536 or PSS21563 or PSR86872 or PSS34745 or PSS34743 or PSS26085 or PSS02566 or PSS21563 or PSR95026 or PSS14177 or PSS13505 or PSS31699 or PSS19515 or PSS36515 or PSS19809 or PSR86872 or PSS34742 or PSS17682 or PSS23868 or PSS09536 or PSR91657 or PSR92491 or PSS34743 or PSS33554 or PSS14177 or PSR95026 or PSS34745 or PSS36515 or PSS19809 or PSS34742 or PSR86872 or PSS23868 or PSS33264 or PSR91657 or PSR92491 or PSS17682 or PSS33554 or PSS14177 or PSR95026 or PSR86219 or PSS34743 or PSS34745 or PSS21563 or PSR90917 or PSS21238 or PSS36034 or PSR87930 or PSR87474 or PSS26563 or PSR98614 or PSR98181 or PSR92856 or PSS24837 or PSS10365 or PSS33933 or PSS20925 or PSS35827 or PSS04718 or PSS14426 or PSS14427 or PSS01689 or PSS14427 or PSS14426 or PSS04718 or PSS30410 or PSR87610 or PSS07818 or PSR95854 or PSS21238 or PSS36034 or PSR87930 or PSR90917 or PSR87474 or PSS36515 or PSS36515 or PSS14427 or PSS14426 or PSS04718 or PSR92491 or PSS33554 or PSS19809 or PSS23868 or PSR91657 or PSS33264 or PSS36515 or PSS07818 or PSR95854 or PSR87610 or PSS30410 or PSS24837 or PSS10365 or PSR98181 or PSR92856 or PSS01689 or PSR90917 or PSS21238 or PSS36034 or PSR87930 or PSR87474 or PSS01057 or PSS30843 or PSS36515 or PSS19809 or PSS23868 or PSS33264 or PSS34742 or PSS09536 or PSR91657 or PSR86872 or PSS14177 or PSR86219 or PSR95026 or PSS13505 or PSS21563 or PSS36034 or PSS21238 or PSR87930 or PSR90917 or PSR87474 or PSS36034 or PSR87930 or PSS21238 or PSR90917 or PSR87474 or PSS33264 or PSS09538 or PSR86219 or PSR95026 or PSS14177 or PSS23868 or PSS34742 or PSR95269 or PSS17682 or PSS09536 or PSS26837 or PSS26836 or PSS34745 or PSS34743 or PSR86872 or PSR86875 or PSR90236 or PSR90235 or PSR86874 or PSR86873 or PSR86872 or PSS23868 or PSS09536 or PSS33264 or PSS19809 or PSS09538 or PSS17682 or PSR86219 or PSS02566 or PSS21563 or PSS14177 or PSR95026 or PSR92491 or PSR86875 or PSR90236 or PSR90235 or PSR86872 or PSR86874 or PSR86873 or PSS02566 or PSS21563 or PSS33264 or PSS23868 or PSS26085 or PSR87474 or PSR90917 or PSS36034 or PSS21238 or PSR87930 or PSS04718 or PSS14426 or PSS14427 or PSS01689 or PSR86875 or PSR90236 or PSR90235 or PSR86872 or PSS21563 or PSS33264 or PSS02566 or PSS36515 or PSR86477 or PSS35827 or PSS30410 or PSR87610 or PSS07818 or PSR95854 or PSS19851 or PSS36572 or PSS32409 or PSR87610 or PSS30410 or PSS07818 or PSR95854 or PSS32409 or PSS19851 or PSS36572 or PSR95026 or PSS14177 or PSR86219 or PSS33264 or PSS09538 or PSS23868 or PSS17682 or PSS09536 or PSS34742 or PSR95269 or PSS26837 or PSS34743 or PSS34745 or PSS19809 or PSS26836 or PSR92491 or PSR95026 or PSS14177 or PSR86219 or PSS09538 or PSS33264 or PSS23868 or PSS09536 or PSS17682 or PSS34742 or PSR95269 or PSS26837 or PSS34743 or PSS26836 or PSS34745 or PSS19809 or PSR92491 or PSS20925 or PSS36515 or PSS19809 or PSR91657 or PSS34742 or PSS23868 or PSR86872 or PSS34743 or PSS21238 or PSS36034 or PSR87930 or PSR90917 or PSR87474.